Cardiolipin Biosynthesis CL(11:0/a-15:0/i-20:0/23:0) (SMP0260772)

Organism: Mus musculus
Category: Metabolite Pathway / Metabolic

Summary
Cardiolipin (CL) is an important component of the inner mitochondrial membrane where it constitutes about 20% of the total lipid composition. It is essential for the optimal function of numerous enzymes that are involved in mitochondrial energy metabolism (Wikipedia). Cardiolipin biosynthesis occurs mainly in the mitochondria, but there also exists an alternative synthesis route for CDP-diacylglycerol that takes place in the endoplasmic reticulum. This second route may supplement this pathway. All membrane-localized enzymes are coloured dark green in the image. First, dihydroxyacetone phosphate (or glycerone phosphate) from glycolysis is used by the cytosolic enzyme glycerol-3-phosphate dehydrogenase [NAD(+)] to synthesize sn-glycerol 3-phosphate. Second, the mitochondrial outer membrane enzyme glycerol-3-phosphate acyltransferase esterifies an acyl-group to the sn-1 position of sn-glycerol 3-phosphate to form 1-acyl-sn-glycerol 3-phosphate (lysophosphatidic acid or LPA). Third, the enzyme 1-acyl-sn-glycerol-3-phosphate acyltransferase converts LPA into phosphatidic acid (PA or 1,2-diacyl-sn-glycerol 3-phosphate) by esterifying an acyl-group to the sn-2 position of the glycerol backbone. PA is then transferred to the inner mitochondrial membrane to continue cardiolipin synthesis. Fourth, magnesium-dependent phosphatidate cytidylyltransferase catalyzes the conversion of PA into CDP-diacylglycerol. Fifth, CDP-diacylglycerol--glycerol-3-phosphate 3-phosphatidyltransferase synthesizes phosphatidylglycerophosphate (PGP). Sixth, phosphatidylglycerophosphatase and protein-tyrosine phosphatase dephosphorylates PGP to form phosphatidylglycerol (PG). Last, cardiolipin synthase catalyzes the synthesis of cardiolipin by transferring a phosphatidyl group from a second CDP-diacylglycerol to PG. It requires a divalent metal cation cofactor.

References
PMID 3027100, PMID 3755721, PMID 3015943, PMID 1721057, PMID 16682971, PMID 16141072